One subsystem of Path2Models BMID000000141394, a genome-scale metabolic model of Yersinia pestis CO92: 12 reactions and 9 genes.
The model assigns no subsystems; reactions are grouped by the KEGG pathway of their KEGG reaction, so a group may be only a fragment of its pathway. Arrows are two-way because the pipeline did not curate directions.

reaction | equation | compartment | EC | gene rule | PMID
ATP:FMN adenylyltransferase | H(+) + ATP + flavin mononucleotide ⇌ diphosphate(3-) + FAD | intracellular | 2.7.7.2 | ribF | -
GTP 7,8-8,9-dihydrolase (diphosphate-forming) | 3 H2O + GTP ⇌ 2 H(+) + diphosphate(3-) + formate + 2,5-diamino-4-hydroxy-6-(5-phosphonatoribosylamino)pyrimidine(3-) | intracellular | 3.5.4.25 | ribA | -
2,5-Diamino-6-hydroxy-4-(5-phosphoribosylamino)-pyrimidine 2-aminohydrolase | H(+) + H2O + 2,5-diamino-4-hydroxy-6-(5-phosphonatoribosylamino)pyrimidine(3-) ⇌ NH4(+) + 5-amino-6-(5-phospho-D-ribosylamino)uracil | intracellular | 3.5.4.26 | ribD | -
5-amino-6-(5-phosphoribitylamino)uracil:NADP+ 1'-oxidoreductase | H(+) + 5-amino-6-(5-phospho-D-ribosylamino)uracil + NADPH ⇌ 5-amino-6-(5-phospho-D-ribitylamino)uracil + NADP(+) | intracellular | 1.1.1.193 | ribD | -
FMNH2:NADP+ oxidoreductase | 2 H(+) + flavin mononucleotide + NADPH ⇌ FMNH2 + NADP(+) | intracellular | 1.5.1.-, 1.5.1.29, 1.5.1.38, 1.5.1.39 | ssuE or fre | -
FMNH2:NAD+ oxidoreductase | 2 H(+) + NADH(2-) + flavin mononucleotide ⇌ FMNH2 + NAD(+) | intracellular | 1.5.1.-, 1.5.1.29, 1.5.1.39, 1.5.1.41, 1.5.1.42 | fre or ssuE | -
D-ribulose 5-phosphate formate-lyase (L-3,4-dihydroxybutan-2-one 4-phosphate-forming) | H(+) + 1-deoxy-L-glycero-tetrulose 4-phosphate + formate ⇌ D-ribulose 5-phosphate(2-) | intracellular | 4.1.99.12 | ribB | -
riboflavin-5-phosphate phosphohydrolase (acid optimum) | H2O + flavin mononucleotide ⇌ riboflavin + phosphate | intracellular | 3.1.3.-, 3.1.3.2 | YPO_RS09230 | -
ATP:riboflavin 5'-phosphotransferase | H(+) + flavin mononucleotide + ADP ⇌ riboflavin + ATP | intracellular | 2.7.1.26 | ribF | -
6,7-Dimethyl-8-(1-D-ribityl)lumazine:6,7-dimethyl-8-(1-D-ribityl)lumazine 2,3-butanediyltransferase | H(+) + riboflavin + 5-amino-6-(D-ribitylamino)uracil ⇌ H(+) + 2 6,7-dimethyl-8-(1-D-ribityl)lumazine | intracellular | 2.5.1.9 | YPO_RS12950 | -
5-amino-6-(D-ribitylamino)uracil butanedionetransferase | H(+) + 6,7-dimethyl-8-(1-D-ribityl)lumazine + 2 H2O + phosphate ⇌ H(+) + 1-deoxy-L-glycero-tetrulose 4-phosphate + 5-amino-6-(D-ribitylamino)uracil | intracellular | 2.5.1.78, 2.5.1.9 | ribH | -
CTP:riboflavin 5'-phosphotransferase | H(+) + CDP + flavin mononucleotide ⇌ riboflavin + CTP(3-) | intracellular | 2.7.1.161 | ribF | -

Subsystem: Riboflavin metabolism